Retinol metabolism in Corynebacterium glutamicum (strain ATCC 13032 / K051)
Subsystem of Path2Models BMID000000142410, a genome-scale metabolic model of Corynebacterium glutamicum (strain ATCC 13032 / K051). It holds 2 reactions and 1 gene.
The model assigns no subsystems; reactions are grouped by the KEGG pathway of their KEGG reaction, so a group may be only a fragment of its pathway. Arrows are two-way because the pipeline did not curate directions.

1. retinol:NAD+ oxidoreductase (MNXR4592_i), EC 1.1.1.1, 1.1.1.105
   H(+) + NADH(2-) + retinal <=> all-trans-retinol + NAD(+)  (intracellular)
   Genes: WA5_2709
   KEGG R02124

2. retinol: NADP+ oxidoreductase (MNXR4593_i), EC 1.1.1.-, 1.1.1.105, 1.1.1.300
   H(+) + retinal + NADPH <=> all-trans-retinol + NADP(+)  (intracellular)
   Genes: WA5_2709
   KEGG R08379